AGORA2 Helicobacter pylori Gambia94 24: Miscellaneous
Organism: Helicobacter pylori Gambia94 24
10 reactions and 17 genes.
Reactions are grouped by the subsystem they have in other AGORA2 strains.

reaction | equation | compartment | EC | gene rule | PMID
Amide hydrolase | Amide + H2O <=> R total + Ammonium | cytoplasm | - | HPGAM_RS03785 | -
cyclic 2,3-diphosphoglycerate synthase | 2,3-bisphosphonato-D-glycerate(5-) + ATP + H+ <=> ADP + Cyclic 2,3-bisphospho-D-glycerate + phosphate | cytoplasm | - | HPGAM_RS02240 | -
D-Glyceraldehyde 3-phosphate phosphatase | L-arginine + Glyceraldehyde 3-phosphate <=> H+ + L-N2-(2-Carboxyethyl)arginine + phosphate | cytoplasm | - | WP_000346552.1 or HPGAM_RS03260 | -
Carboxylic Acid Dissociation | CO2 + H2O <=> H+ + Bicarbonate | cytoplasm | 4.2.1.1 | WP_014536003.1 or HPGAM_RS00020 or HPGAM_RS05895 or WP_014535908.1 or WP_000650148.1 | -
S-Adenosyl-L-Methionine:tRNA Guanine N7-Methyltransferase; | tRNA-Containing-N7-Methylguanine + S-Adenosyl-L-homocysteine + H+ <=> tRNA-Guanine + S-Adenosyl-L-methionine | cytoplasm | 2.1.1.33 | WP_000278708.1 or WP_001937421.1 | -
alcohol:NAD+ oxidoreductase | 2-Hydroxymethylnaphthalene + NAD+ <=> 2-Naphthaldehyde + H+ + NADH | cytoplasm | - | HPGAM_RS05470 or HPGAM_RS07815 | -
alcohol:NAD+ oxidoreductase | 1-Hydroxymethylnaphthalene + NAD+ <=> 1-Naphthaldehyde + H+ + NADH | cytoplasm | - | HPGAM_RS05470 or HPGAM_RS07815 | -
primary_alcohol:NAD+ oxidoreductase | Primary alcohol + NAD+ <=> Aldehyde + H+ + NADH | cytoplasm | - | HPGAM_RS05470 or HPGAM_RS07815 | -
Peroxidase (Multiple Substrates) | Hydrogen peroxide + methanol => formaldehyde + 2 H2O | cytoplasm | 1.11.1.21, 1.11.1.6, 1.11.1.7 | WP_000247389.1 or HPGAM_RS02420 or HPGAM_RS04350 or WP_000719595.1 | -
Secondary_alcohol:NAD+ oxidoreductase | Secondary alcohol + NAD+ <=> H+ + Ketone + NADH | cytoplasm | - | HPGAM_RS05470 or HPGAM_RS07815 | -

Genes: HPGAM_RS03785, HPGAM_RS02240, WP_000346552.1, HPGAM_RS03260, WP_014536003.1, HPGAM_RS00020, HPGAM_RS05895, WP_014535908.1, WP_000650148.1, WP_000278708.1, WP_001937421.1, HPGAM_RS05470, HPGAM_RS07815, WP_000247389.1, HPGAM_RS02420, HPGAM_RS04350, WP_000719595.1